1263763.3 (emmamglass/PATHGENN): Fatty acid elongation
Organism: Mycoplasmoides pneumoniae M1139
7 reactions and 1 gene.
The model file names no subsystems; reactions are grouped by the subsystem or pathway that their identifiers have in BiGG, VMH, KEGG or MetaCyc, so a group may be only a fragment of its pathway.
Identifiers like dex:HWD60_13890 are KEGG genes, often of other species, which seem to stand in for this genome's matching genes.

reaction | equation | compartment | EC | gene rule | PMID
rxn34729_c: Enoyl-Coa Hydratase (C8:0) | (S)-Hydroxyoctanoyl-CoA ⇌ (2E)-Octenoyl-CoA + H2O | cytosol | 4.2.1.17, 4.2.1.74 | dex:HWD60_13890 | -
rxn34728_c: Enoyl-Coa Hydratase (C6:0) | (S)-Hydroxyhexanoyl-CoA ⇌ (2E)-Hexenoyl-CoA + H2O | cytosol | 4.2.1.-, 4.2.1.17, 4.2.1.74 | dex:HWD60_13890 | -
rxn34732_c: Enoyl-Coa Hydratase (C14:0) | (S)-3-Hydroxytetradecanoyl-CoA ⇌ (2E)-Tetradecenoyl-CoA + H2O | cytosol | 4.2.1.17, 4.2.1.74 | dex:HWD60_13890 | -
rxn34731_c: Enoyl-Coa Hydratase (C12:0) | (S)-3-Hydroxydodecanoyl-CoA ⇌ (2E)-Dodecenoyl-CoA + H2O | cytosol | 4.2.1.17, 4.2.1.74 | dex:HWD60_13890 | -
rxn34730_c: Enoyl-Coa Hydratase (C10:0) | (S)-Hydroxydecanoyl-CoA ⇌ (2E)-Decenoyl-CoA + H2O | cytosol | 4.2.1.17, 4.2.1.74 | dex:HWD60_13890 | -
rxn06216_c: (3S)-3-Hydroxyacyl-CoA hydro-lyase | (S)-3-Hydroxyacyl-CoA ⇌ trans-2-Enoyl-CoA + H2O | cytosol | 4.2.1.-, 4.2.1.134, 4.2.1.17 | dex:HWD60_13890 | -
rxn34733_c: Enoyl-Coa Hydratase (C16:0) | (S)-3-Hydroxyhexadecanoyl-CoA ⇌ (2E)-Hexadecenoyl-CoA + H2O | cytosol | 4.2.1.17, 4.2.1.74 | dex:HWD60_13890 | -